# Cardiolipin Biosynthesis CL(16:1(9Z)/20:4(8Z,11Z,14Z,17Z)/20:4(8Z,11Z,14Z,17Z)/22:1(13Z)) (SMP0099035, PW100058)

Organism: Drosophila melanogaster
Category: Metabolic

## Steps
1. NADH + Dihydroxyacetone phosphate + Hydrogen Ion => NAD + Glycerol 3-phosphate; catalyst: Glycerol-3-phosphate dehydrogenase [NAD(+)], cytoplasmic (Gpdh)
2. Palmitoleyl-CoA + Glycerol 3-phosphate => Coenzyme A + LPA(16:1(9Z)/0:0); catalyst: BcDNA.GH07066 (mino)
3. LPA(16:1(9Z)/0:0) + Eicosatetraenoyl-CoA => Coenzyme A + PA(16:1(9Z)/20:4(8Z,11Z,14Z,17Z)); catalyst: 1-acyl-sn-glycerol-3-phosphate acyltransferase (Agpat1)
4. Transport: PA(16:1(9Z)/20:4(8Z,11Z,14Z,17Z)) [Mitochondrial Outer Membrane] => PA(16:1(9Z)/20:4(8Z,11Z,14Z,17Z)) [Mitochondrial Inner Membrane]
5. Cytidine triphosphate + PA(16:1(9Z)/20:4(8Z,11Z,14Z,17Z)) => CDP-DG(16:1(9Z)/20:4(8Z,11Z,14Z,17Z)) + Pyrophosphate; catalyst: Phosphatidate cytidylyltransferase (CdsA-RA); EC 2.7.7.41
6. CDP-DG(16:1(9Z)/20:4(8Z,11Z,14Z,17Z)) + Glycerol 3-phosphate => Cytidine monophosphate + PGP(16:1(9Z)/20:4(8Z,11Z,14Z,17Z)); catalyst: CDP-diacylglycerol--glycerol-3-phosphate 3-phosphatidyltransferase (PL D); EC 2.7.8.5
7. Water + PGP(16:1(9Z)/20:4(8Z,11Z,14Z,17Z)) => Phosphate + PG(16:1(9Z)/20:4(8Z,11Z,14Z,17Z)); catalyst: Phosphatidylglycerophosphatase and protein-tyrosine phosphatase 1 (PTPMT1)
8. CDP-DG(20:4(8Z,11Z,14Z,17Z)/22:1(13Z)) + PG(16:1(9Z)/20:4(8Z,11Z,14Z,17Z)) => Cytidine monophosphate + CL(16:1(9Z)/20:4(8Z,11Z,14Z,17Z)/20:4(8Z,11Z,14Z,17Z)/22:1(13Z)); catalyst: Probable cardiolipin synthase (CMP-forming) (CLS)

## Linked pathways
Glycolysis via Dihydroxyacetone phosphate

## Proteins
Phosphatidate cytidylyltransferase (CdsA-RA, B6IDT4); BcDNA.GH07066 (mino, Q9Y137); 1-acyl-sn-glycerol-3-phosphate acyltransferase (Agpat1, Q9VYJ4); Glycerol-3-phosphate dehydrogenase [NAD(+)], cytoplasmic (Gpdh, Q9VML0); CDP-diacylglycerol--glycerol-3-phosphate 3-phosphatidyltransferase (PL D, Q9VE36); Phosphatidylglycerophosphatase and protein-tyrosine phosphatase 1 (PTPMT1, Q9VCI6); Probable cardiolipin synthase (CMP-forming) (CLS, Q9VBN4)

## Metabolites
CDP-DG(16:1(9Z)/20:4(8Z,11Z,14Z,17Z)); CDP-DG(20:4(8Z,11Z,14Z,17Z)/22:1(13Z)); CL(16:1(9Z)/20:4(8Z,11Z,14Z,17Z)/20:4(8Z,11Z,14Z,17Z)/22:1(13Z)); Coenzyme A; Cytidine monophosphate; Cytidine triphosphate; Dihydroxyacetone phosphate; Eicosatetraenoyl-CoA; Glycerol 3-phosphate; Hydrogen Ion; LPA(16:1(9Z)/0:0); NAD; NADH; PA(16:1(9Z)/20:4(8Z,11Z,14Z,17Z)); PG(16:1(9Z)/20:4(8Z,11Z,14Z,17Z)); PGP(16:1(9Z)/20:4(8Z,11Z,14Z,17Z)); Palmitoleyl-CoA; Phosphate; Pyrophosphate; Water

## Summary
Cardiolipin (CL) is an important component of the inner mitochondrial membrane where it constitutes about 20% of the total lipid composition. It is essential for the optimal function of numerous enzymes that are involved in mitochondrial energy metabolism (Wikipedia). Cardiolipin biosynthesis occurs mainly in the mitochondria, but there also exists an alternative synthesis route for CDP-diacylglycerol that takes place in the endoplasmic reticulum. This second route may supplement this pathway. All membrane-localized enzymes are coloured dark green in the image. First, dihydroxyacetone phosphate (or glycerone phosphate) from glycolysis is used by the cytosolic enzyme glycerol-3-phosphate dehydrogenase [NAD(+)] to synthesize sn-glycerol 3-phosphate. Second, the mitochondrial outer membrane enzyme glycerol-3-phosphate acyltransferase esterifies an acyl-group to the sn-1 position of sn-glycerol 3-phosphate to form 1-acyl-sn-glycerol 3-phosphate (lysophosphatidic acid or LPA). Third, the enzyme 1-acyl-sn-glycerol-3-phosphate acyltransferase converts LPA into phosphatidic acid (PA or 1,2-diacyl-sn-glycerol 3-phosphate) by esterifying an acyl-group to the sn-2 position of the glycerol backbone. PA is then transferred to the inner mitochondrial membrane to continue cardiolipin synthesis. Fourth, magnesium-dependent phosphatidate cytidylyltransferase catalyzes the conversion of PA into CDP-diacylglycerol. Fifth, CDP-diacylglycerol--glycerol-3-phosphate 3-phosphatidyltransferase synthesizes phosphatidylglycerophosphate (PGP). Sixth, phosphatidylglycerophosphatase and protein-tyrosine phosphatase dephosphorylates PGP to form phosphatidylglycerol (PG). Last, cardiolipin synthase catalyzes the synthesis of cardiolipin by transferring a phosphatidyl group from a second CDP-diacylglycerol to PG. It requires a divalent metal cation cofactor.